Pathway: Fatty acid metabolism - Devosia sp. D6-9
KEGG pathway devd01212
Organism: Devosia sp. D6-9 (Prokaryotes > Bacteria > Alphaproteobacteria > Devosia)
Derived from the reference map by orthology, which does not show that the pathway is active here.
Only part of this genome's gene assignments is listed here.
Class: Pathway map

## Fatty acid biosynthesis, elongation (module M00083, complete in this genome)
(1) Acetyl-[acyl-carrier protein] + Malonyl-[acyl-carrier protein] => Acetoacetyl-[acp]. Acetyl-[acyl-carrier protein] + Malonyl-[acyl-carrier protein] <=> Acetoacetyl-[acp] + CO2 + Acyl-carrier protein (R04355, EC 2.3.1.179, 2.3.1.41). Catalysed by 3-oxoacyl-[acyl-carrier-protein] synthase I: fabB (GHV40_00050); 3-oxoacyl-[acyl-carrier-protein] synthase II: fabF (GHV40_08475), fabF (GHV40_13825).
(2) Acetoacetyl-[acp] => (3R)-3-Hydroxybutanoyl-[acyl-carrier protein]. (3R)-3-Hydroxybutanoyl-[acyl-carrier protein] + NADP+ <=> Acetoacetyl-[acp] + NADPH + H+ (R04533, EC 1.1.1.100). Catalysed by 3-oxoacyl-[acyl-carrier protein] reductase: GHV40_15060.
(3) (3R)-3-Hydroxybutanoyl-[acyl-carrier protein] => But-2-enoyl-[acyl-carrier protein]. (3R)-3-Hydroxybutanoyl-[acyl-carrier protein] <=> But-2-enoyl-[acyl-carrier protein] + H2O (R04428, EC 4.2.1.59). Catalysed by 3-hydroxyacyl-[acyl-carrier protein] dehydratase / trans-2-decenoyl-[acyl-carrier protein] isomerase: fabA (GHV40_00055), fabA (GHV40_09830); 3-hydroxyacyl-[acyl-carrier-protein] dehydratase: fabZ (GHV40_12565).
(4) But-2-enoyl-[acyl-carrier protein] => Butyryl-[acp]. Butyryl-[acp] + NAD+ <=> But-2-enoyl-[acyl-carrier protein] + NADH + H+ (R04429, EC 1.3.1.9). Catalysed by enoyl-[acyl-carrier protein] reductase I: fabI (GHV40_18285). Alternatively: Butyryl-[acp] + NADP+ <=> But-2-enoyl-[acyl-carrier protein] + NADPH + H+ (R04430, EC 1.3.1.10). Catalysed by enoyl-[acyl-carrier protein] reductase I: fabI.
(5) Butyryl-[acp] + Malonyl-[acyl-carrier protein] => 3-Oxohexanoyl-[acp]. Butyryl-[acp] + Malonyl-[acyl-carrier protein] <=> 3-Oxohexanoyl-[acp] + CO2 + Acyl-carrier protein (R04952, EC 2.3.1.179, 2.3.1.41). Catalysed by 3-oxoacyl-[acyl-carrier-protein] synthase I: fabB; 3-oxoacyl-[acyl-carrier-protein] synthase II: fabF.
(6) 3-Oxohexanoyl-[acp] => (3R)-3-Hydroxyhexanoyl-[acyl-carrier protein]. (3R)-3-Hydroxyhexanoyl-[acyl-carrier protein] + NADP+ <=> 3-Oxohexanoyl-[acp] + NADPH + H+ (R04953, EC 1.1.1.100). Catalysed by 3-oxoacyl-[acyl-carrier protein] reductase: GHV40_15060.
(7) (3R)-3-Hydroxyhexanoyl-[acyl-carrier protein] => trans-Hex-2-enoyl-[acp]. (3R)-3-Hydroxyhexanoyl-[acyl-carrier protein] <=> trans-Hex-2-enoyl-[acp] + H2O (R04954, EC 4.2.1.59). Catalysed by 3-hydroxyacyl-[acyl-carrier protein] dehydratase / trans-2-decenoyl-[acyl-carrier protein] isomerase: fabA; 3-hydroxyacyl-[acyl-carrier-protein] dehydratase: fabZ.
(8) trans-Hex-2-enoyl-[acp] => Hexanoyl-[acp]. Hexanoyl-[acp] + NAD+ <=> trans-Hex-2-enoyl-[acp] + NADH + H+ (R04955, EC 1.3.1.9). Catalysed by enoyl-[acyl-carrier protein] reductase I: fabI. Alternatively: Hexanoyl-[acp] + NADP+ <=> trans-Hex-2-enoyl-[acp] + NADPH + H+ (R04956, EC 1.3.1.10). Catalysed by enoyl-[acyl-carrier protein] reductase I: fabI.
(9) Hexanoyl-[acp] + Malonyl-[acyl-carrier protein] => 3-Oxooctanoyl-[acp]. Hexanoyl-[acp] + Malonyl-[acyl-carrier protein] <=> 3-Oxooctanoyl-[acp] + CO2 + Acyl-carrier protein (R04957, EC 2.3.1.179, 2.3.1.41). Catalysed by 3-oxoacyl-[acyl-carrier-protein] synthase I: fabB; 3-oxoacyl-[acyl-carrier-protein] synthase II: fabF.
(10) 3-Oxooctanoyl-[acp] => (3R)-3-Hydroxyoctanoyl-[acyl-carrier protein]. (3R)-3-Hydroxyoctanoyl-[acyl-carrier protein] + NADP+ <=> 3-Oxooctanoyl-[acp] + NADPH + H+ (R04536, EC 1.1.1.100). Catalysed by 3-oxoacyl-[acyl-carrier protein] reductase: GHV40_15060.
(11) (3R)-3-Hydroxyoctanoyl-[acyl-carrier protein] => trans-Oct-2-enoyl-[acp]. (3R)-3-Hydroxyoctanoyl-[acyl-carrier protein] <=> trans-Oct-2-enoyl-[acp] + H2O (R04537, EC 4.2.1.59). Catalysed by 3-hydroxyacyl-[acyl-carrier protein] dehydratase / trans-2-decenoyl-[acyl-carrier protein] isomerase: fabA; 3-hydroxyacyl-[acyl-carrier-protein] dehydratase: fabZ.
(12) trans-Oct-2-enoyl-[acp] => Octanoyl-[acp]. Octanoyl-[acp] + NAD+ <=> trans-Oct-2-enoyl-[acp] + NADH + H+ (R04958, EC 1.3.1.9). Catalysed by enoyl-[acyl-carrier protein] reductase I: fabI. Alternatively: Octanoyl-[acp] + NADP+ <=> trans-Oct-2-enoyl-[acp] + NADPH + H+ (R04959, EC 1.3.1.10). Catalysed by enoyl-[acyl-carrier protein] reductase I: fabI.
(13) Octanoyl-[acp] + Malonyl-[acyl-carrier protein] => 3-Oxodecanoyl-[acp]. Octanoyl-[acp] + Malonyl-[acyl-carrier protein] <=> 3-Oxodecanoyl-[acp] + CO2 + Acyl-carrier protein (R04960, EC 2.3.1.179, 2.3.1.41). Catalysed by 3-oxoacyl-[acyl-carrier-protein] synthase I: fabB; 3-oxoacyl-[acyl-carrier-protein] synthase II: fabF.
(14) 3-Oxodecanoyl-[acp] => (3R)-3-Hydroxydecanoyl-[acyl-carrier protein]. (3R)-3-Hydroxydecanoyl-[acyl-carrier protein] + NADP+ <=> 3-Oxodecanoyl-[acp] + NADPH (R04534, EC 1.1.1.100). Catalysed by 3-oxoacyl-[acyl-carrier protein] reductase: GHV40_15060.
(15) (3R)-3-Hydroxydecanoyl-[acyl-carrier protein] => trans-Dec-2-enoyl-[acp]. (3R)-3-Hydroxydecanoyl-[acyl-carrier protein] <=> trans-Dec-2-enoyl-[acp] + H2O (R04535, EC 4.2.1.59). Catalysed by 3-hydroxyacyl-[acyl-carrier protein] dehydratase / trans-2-decenoyl-[acyl-carrier protein] isomerase: fabA; 3-hydroxyacyl-[acyl-carrier-protein] dehydratase: fabZ.
(16) trans-Dec-2-enoyl-[acp] => Decanoyl-[acp]. Decanoyl-[acp] + NAD+ <=> trans-Dec-2-enoyl-[acp] + NADH + H+ (R04961, EC 1.3.1.9). Catalysed by enoyl-[acyl-carrier protein] reductase I: fabI. Alternatively: Decanoyl-[acp] + NADP+ <=> trans-Dec-2-enoyl-[acp] + NADPH + H+ (R04962, EC 1.3.1.10). Catalysed by enoyl-[acyl-carrier protein] reductase I: fabI.
(17) Decanoyl-[acp] + Malonyl-[acyl-carrier protein] => 3-Oxododecanoyl-[acp]. Decanoyl-[acp] + Malonyl-[acyl-carrier protein] <=> 3-Oxododecanoyl-[acp] + CO2 + Acyl-carrier protein (R04963, EC 2.3.1.179, 2.3.1.41). Catalysed by 3-oxoacyl-[acyl-carrier-protein] synthase I: fabB; 3-oxoacyl-[acyl-carrier-protein] synthase II: fabF.
(18) 3-Oxododecanoyl-[acp] => (3R)-3-Hydroxydodecanoyl-[acyl-carrier protein]. (3R)-3-Hydroxydodecanoyl-[acyl-carrier protein] + NADP+ <=> 3-Oxododecanoyl-[acp] + NADPH + H+ (R04964, EC 1.1.1.100). Catalysed by 3-oxoacyl-[acyl-carrier protein] reductase: GHV40_15060.
(19) (3R)-3-Hydroxydodecanoyl-[acyl-carrier protein] => trans-Dodec-2-enoyl-[acp]. (3R)-3-Hydroxydodecanoyl-[acyl-carrier protein] <=> trans-Dodec-2-enoyl-[acp] + H2O (R04965, EC 4.2.1.59). Catalysed by 3-hydroxyacyl-[acyl-carrier protein] dehydratase / trans-2-decenoyl-[acyl-carrier protein] isomerase: fabA; 3-hydroxyacyl-[acyl-carrier-protein] dehydratase: fabZ.
(20) trans-Dodec-2-enoyl-[acp] => Dodecanoyl-[acyl-carrier protein]. Dodecanoyl-[acyl-carrier protein] + NAD+ <=> trans-Dodec-2-enoyl-[acp] + NADH + H+ (R04724, EC 1.3.1.9). Catalysed by enoyl-[acyl-carrier protein] reductase I: fabI. Alternatively: Dodecanoyl-[acyl-carrier protein] + NADP+ <=> trans-Dodec-2-enoyl-[acp] + NADPH + H+ (R04725, EC 1.3.1.10). Catalysed by enoyl-[acyl-carrier protein] reductase I: fabI.
(21) Dodecanoyl-[acyl-carrier protein] + Malonyl-[acyl-carrier protein] => 3-Oxotetradecanoyl-[acp]. Dodecanoyl-[acyl-carrier protein] + Malonyl-[acyl-carrier protein] <=> 3-Oxotetradecanoyl-[acp] + CO2 + Acyl-carrier protein (R04726, EC 2.3.1.179, 2.3.1.41). Catalysed by 3-oxoacyl-[acyl-carrier-protein] synthase I: fabB; 3-oxoacyl-[acyl-carrier-protein] synthase II: fabF.
(22) 3-Oxotetradecanoyl-[acp] => (3R)-3-Hydroxytetradecanoyl-[acyl-carrier protein]. (3R)-3-Hydroxytetradecanoyl-[acyl-carrier protein] + NADP+ <=> 3-Oxotetradecanoyl-[acp] + NADPH + H+ (R04566, EC 1.1.1.100). Catalysed by 3-oxoacyl-[acyl-carrier protein] reductase: GHV40_15060.
(23) (3R)-3-Hydroxytetradecanoyl-[acyl-carrier protein] => trans-Tetradec-2-enoyl-[acp]. (3R)-3-Hydroxytetradecanoyl-[acyl-carrier protein] <=> trans-Tetradec-2-enoyl-[acp] + H2O (R04568, EC 4.2.1.59). Catalysed by 3-hydroxyacyl-[acyl-carrier protein] dehydratase / trans-2-decenoyl-[acyl-carrier protein] isomerase: fabA; 3-hydroxyacyl-[acyl-carrier-protein] dehydratase: fabZ.
(24) trans-Tetradec-2-enoyl-[acp] => Tetradecanoyl-[acp]. Tetradecanoyl-[acp] + NAD+ <=> trans-Tetradec-2-enoyl-[acp] + NADH + H+ (R04966, EC 1.3.1.9). Catalysed by enoyl-[acyl-carrier protein] reductase I: fabI. Alternatively: Tetradecanoyl-[acp] + NADP+ <=> trans-Tetradec-2-enoyl-[acp] + NADPH + H+ (R04967, EC 1.3.1.10). Catalysed by enoyl-[acyl-carrier protein] reductase I: fabI.
(25) Tetradecanoyl-[acp] + Malonyl-[acyl-carrier protein] => 3-Oxohexadecanoyl-[acp]. Tetradecanoyl-[acp] + Malonyl-[acyl-carrier protein] <=> 3-Oxohexadecanoyl-[acp] + CO2 + Acyl-carrier protein (R04968, EC 2.3.1.179, 2.3.1.41). Catalysed by 3-oxoacyl-[acyl-carrier-protein] synthase I: fabB; 3-oxoacyl-[acyl-carrier-protein] synthase II: fabF.
(26) 3-Oxohexadecanoyl-[acp] => (3R)-3-Hydroxypalmitoyl-[acyl-carrier protein]. (3R)-3-Hydroxypalmitoyl-[acyl-carrier protein] + NADP+ <=> 3-Oxohexadecanoyl-[acp] + NADPH + H+ (R04543, EC 1.1.1.100). Catalysed by 3-oxoacyl-[acyl-carrier protein] reductase: GHV40_15060.
(27) (3R)-3-Hydroxypalmitoyl-[acyl-carrier protein] => trans-Hexadec-2-enoyl-[acp]. (3R)-3-Hydroxypalmitoyl-[acyl-carrier protein] <=> trans-Hexadec-2-enoyl-[acp] + H2O (R04544, EC 4.2.1.59). Catalysed by 3-hydroxyacyl-[acyl-carrier protein] dehydratase / trans-2-decenoyl-[acyl-carrier protein] isomerase: fabA; 3-hydroxyacyl-[acyl-carrier-protein] dehydratase: fabZ.
(28) trans-Hexadec-2-enoyl-[acp] => Hexadecanoyl-[acp]. Hexadecanoyl-[acp] + NAD+ <=> trans-Hexadec-2-enoyl-[acp] + NADH + H+ (R04969, EC 1.3.1.9). Catalysed by enoyl-[acyl-carrier protein] reductase I: fabI. Alternatively: Hexadecanoyl-[acp] + NADP+ <=> trans-Hexadec-2-enoyl-[acp] + NADPH + H+ (R04970, EC 1.3.1.10). Catalysed by enoyl-[acyl-carrier protein] reductase I: fabI.

## beta-Oxidation (module M00087, partly present)
(1) Palmitoyl-CoA => trans-Hexadec-2-enoyl-CoA. Palmitoyl-CoA + FAD <=> trans-Hexadec-2-enoyl-CoA + FADH2 (R01279, EC 1.3.99.-). Catalysed by acyl-CoA dehydrogenase: GHV40_04170.
(2) trans-Hexadec-2-enoyl-CoA <=> (S)-3-Hydroxyhexadecanoyl-CoA. (S)-3-Hydroxyhexadecanoyl-CoA <=> trans-Hexadec-2-enoyl-CoA + H2O (R04738, EC 4.2.1.17). Catalysed by 3-hydroxyacyl-CoA dehydrogenase / enoyl-CoA hydratase / 3-hydroxybutyryl-CoA epimerase: GHV40_04175.
(3) (S)-3-Hydroxyhexadecanoyl-CoA <=> 3-Oxopalmitoyl-CoA. (S)-3-Hydroxyhexadecanoyl-CoA + NAD+ <=> 3-Oxopalmitoyl-CoA + NADH + H+ (R04737, EC 1.1.1.35). Catalysed by 3-hydroxyacyl-CoA dehydrogenase / enoyl-CoA hydratase / 3-hydroxybutyryl-CoA epimerase: GHV40_04175.
(4) 3-Oxopalmitoyl-CoA <=> Tetradecanoyl-CoA + Acetyl-CoA. Reaction R03991.
(5) Tetradecanoyl-CoA => trans-Tetradec-2-enoyl-CoA. Tetradecanoyl-CoA + FAD <=> trans-Tetradec-2-enoyl-CoA + FADH2 (R03990, EC 1.3.99.-). Catalysed by acyl-CoA dehydrogenase: GHV40_04170.
(6) trans-Tetradec-2-enoyl-CoA <=> (S)-3-Hydroxytetradecanoyl-CoA. (S)-3-Hydroxytetradecanoyl-CoA <=> trans-Tetradec-2-enoyl-CoA + H2O (R04740, EC 4.2.1.17). Catalysed by 3-hydroxyacyl-CoA dehydrogenase / enoyl-CoA hydratase / 3-hydroxybutyryl-CoA epimerase: GHV40_04175.
(7) (S)-3-Hydroxytetradecanoyl-CoA <=> 3-Oxotetradecanoyl-CoA. (S)-3-Hydroxytetradecanoyl-CoA + NAD+ <=> 3-Oxotetradecanoyl-CoA + NADH (R04739, EC 1.1.1.35). Catalysed by 3-hydroxyacyl-CoA dehydrogenase / enoyl-CoA hydratase / 3-hydroxybutyryl-CoA epimerase: GHV40_04175.
(8) 3-Oxotetradecanoyl-CoA <=> Lauroyl-CoA + Acetyl-CoA. Reaction R03858.
(9) Lauroyl-CoA => 2-trans-Dodecenoyl-CoA. Lauroyl-CoA + FAD <=> 2-trans-Dodecenoyl-CoA + FADH2 (R03857, EC 1.3.99.-). Catalysed by acyl-CoA dehydrogenase: GHV40_04170.
(10) 2-trans-Dodecenoyl-CoA <=> (S)-3-Hydroxydodecanoyl-CoA. (S)-3-Hydroxydodecanoyl-CoA <=> 2-trans-Dodecenoyl-CoA + H2O (R04170, EC 4.2.1.17). Catalysed by 3-hydroxyacyl-CoA dehydrogenase / enoyl-CoA hydratase / 3-hydroxybutyryl-CoA epimerase: GHV40_04175.
(11) (S)-3-Hydroxydodecanoyl-CoA <=> 3-Oxododecanoyl-CoA. (S)-3-Hydroxydodecanoyl-CoA + NAD+ <=> 3-Oxododecanoyl-CoA + NADH + H+ (R04741, EC 1.1.1.35). Catalysed by 3-hydroxyacyl-CoA dehydrogenase / enoyl-CoA hydratase / 3-hydroxybutyryl-CoA epimerase: GHV40_04175.
(12) 3-Oxododecanoyl-CoA <=> Decanoyl-CoA + Acetyl-CoA. Reaction R04742.
(13) Decanoyl-CoA => trans-Dec-2-enoyl-CoA. Decanoyl-CoA + FAD <=> trans-Dec-2-enoyl-CoA + FADH2 (R04754, EC 1.3.99.-). Catalysed by acyl-CoA dehydrogenase: GHV40_04170.
(14) trans-Dec-2-enoyl-CoA <=> (S)-Hydroxydecanoyl-CoA. (S)-Hydroxydecanoyl-CoA <=> trans-Dec-2-enoyl-CoA + H2O (R04744, EC 4.2.1.17). Catalysed by 3-hydroxyacyl-CoA dehydrogenase / enoyl-CoA hydratase / 3-hydroxybutyryl-CoA epimerase: GHV40_04175.
(15) (S)-Hydroxydecanoyl-CoA <=> 3-Oxodecanoyl-CoA. Reaction R04743.
(16) 3-Oxodecanoyl-CoA <=> Octanoyl-CoA + Acetyl-CoA. Reaction R03778.
(17) Octanoyl-CoA => trans-Oct-2-enoyl-CoA. Octanoyl-CoA + FAD <=> trans-Oct-2-enoyl-CoA + FADH2 (R03777, EC 1.3.99.-). Catalysed by acyl-CoA dehydrogenase: GHV40_04170.
(18) trans-Oct-2-enoyl-CoA <=> (S)-3-Hydroxyoctanoyl-CoA. (S)-3-Hydroxyoctanoyl-CoA <=> trans-Oct-2-enoyl-CoA + H2O (R04746, EC 4.2.1.17). Catalysed by 3-hydroxyacyl-CoA dehydrogenase / enoyl-CoA hydratase / 3-hydroxybutyryl-CoA epimerase: GHV40_04175.
(19) (S)-3-Hydroxyoctanoyl-CoA <=> 3-Oxooctanoyl-CoA. (S)-3-Hydroxyoctanoyl-CoA + NAD+ <=> 3-Oxooctanoyl-CoA + NADH + H+ (R04745, EC 1.1.1.35). Catalysed by 3-hydroxyacyl-CoA dehydrogenase / enoyl-CoA hydratase / 3-hydroxybutyryl-CoA epimerase: GHV40_04175.
(20) 3-Oxooctanoyl-CoA <=> Hexanoyl-CoA + Acetyl-CoA. Reaction R04747.
(21) Hexanoyl-CoA => trans-Hex-2-enoyl-CoA. Hexanoyl-CoA + FAD <=> trans-Hex-2-enoyl-CoA + FADH2 (R04751, EC 1.3.99.-). Catalysed by acyl-CoA dehydrogenase: GHV40_04170.
(22) trans-Hex-2-enoyl-CoA <=> (S)-Hydroxyhexanoyl-CoA. (S)-Hydroxyhexanoyl-CoA <=> trans-Hex-2-enoyl-CoA + H2O (R04749, EC 4.2.1.17). Catalysed by 3-hydroxyacyl-CoA dehydrogenase / enoyl-CoA hydratase / 3-hydroxybutyryl-CoA epimerase: GHV40_04175.
(23) (S)-Hydroxyhexanoyl-CoA <=> 3-Oxohexanoyl-CoA. (S)-Hydroxyhexanoyl-CoA + NAD+ <=> 3-Oxohexanoyl-CoA + NADH + H+ (R04748, EC 1.1.1.35). Catalysed by 3-hydroxyacyl-CoA dehydrogenase / enoyl-CoA hydratase / 3-hydroxybutyryl-CoA epimerase: GHV40_04175.
(24) 3-Oxohexanoyl-CoA <=> Butanoyl-CoA + Acetyl-CoA. Reaction R01177.
(25) Butanoyl-CoA <=> Crotonoyl-CoA. Butanoyl-CoA + FAD <=> FADH2 + Crotonoyl-CoA (R01175, EC 1.3.99.-). Catalysed by acyl-CoA dehydrogenase: GHV40_04170.
(26) Crotonoyl-CoA <=> (S)-3-Hydroxybutanoyl-CoA. (S)-3-Hydroxybutanoyl-CoA <=> Crotonoyl-CoA + H2O (R03026, EC 4.2.1.17). Catalysed by 3-hydroxyacyl-CoA dehydrogenase / enoyl-CoA hydratase / 3-hydroxybutyryl-CoA epimerase: GHV40_04175.
(27) (S)-3-Hydroxybutanoyl-CoA <=> Acetoacetyl-CoA. (S)-3-Hydroxybutanoyl-CoA + NAD+ <=> Acetoacetyl-CoA + NADH + H+ (R01975, EC 1.1.1.35). Catalysed by 3-hydroxyacyl-CoA dehydrogenase / enoyl-CoA hydratase / 3-hydroxybutyryl-CoA epimerase: GHV40_04175.
(28) Acetoacetyl-CoA <=> Acetyl-CoA. Reaction R00238.

## Fatty acid biosynthesis, initiation (module M00082, partly present)
(1) Acetyl-CoA => Malonyl-CoA. ATP + Acetyl-CoA + HCO3- <=> ADP + Orthophosphate + Malonyl-CoA (R00742, EC 6.4.1.2). Catalysed by acetyl-CoA carboxylase, biotin carboxylase subunit: accC (GHV40_10610); acetyl-CoA carboxylase biotin carboxyl carrier protein: accB (GHV40_10615).
(2) Malonyl-CoA => Malonyl-[acyl-carrier protein]. Malonyl-CoA + Acyl-carrier protein <=> CoA + Malonyl-[acyl-carrier protein] (R01626, EC 2.3.1.39). Catalysed by [acyl-carrier-protein] S-malonyltransferase: fabD (GHV40_13840).
(3) From the substrate of step 1: Acetyl-CoA => Acetyl-[acyl-carrier protein]. Reaction R01624.
(4) Acetyl-[acyl-carrier protein] + Malonyl-[acyl-carrier protein] => Acetoacetyl-[acp]. Reaction R04355 (fabB, fabF), as in step 1 of module M00083.
- Alternative to steps 3-4: Acetyl-CoA + Malonyl-[acyl-carrier protein] => Acetoacetyl-[acp]. Acetyl-CoA + Malonyl-[acyl-carrier protein] <=> Acetoacetyl-[acp] + CoA + CO2 (R10707, EC 2.3.1.180). Catalysed by 3-oxoacyl-[acyl-carrier-protein] synthase III: fabH (GHV40_12935).

## Further reactions
- Hexadecanoic acid => Palmitoyl-CoA. ATP + Hexadecanoic acid + CoA <=> AMP + Palmitoyl-CoA + Diphosphate (R01280, EC 6.2.1.3). Catalysed by long-chain-fatty-acid---CoA ligase: GHV40_04165.
- Hexadecanoyl-[acp] => 3-Oxostearoyl-[acp]. Hexadecanoyl-[acp] + Malonyl-[acyl-carrier protein] <=> 3-Oxostearoyl-[acp] + Acyl-carrier protein + CO2 (R07762, EC 2.3.1.179, 2.3.1.41). Catalysed by 3-oxoacyl-[acyl-carrier-protein] synthase I: fabB; 3-oxoacyl-[acyl-carrier-protein] synthase II: fabF.
- 3-Oxostearoyl-[acp] => (3R)-3-Hydroxyoctadecanoyl-[acyl-carrier protein]. 3-Oxostearoyl-[acp] + NADPH + H+ <=> (3R)-3-Hydroxyoctadecanoyl-[acyl-carrier protein] + NADP+ (R07763, EC 1.1.1.100). Catalysed by 3-oxoacyl-[acyl-carrier protein] reductase: GHV40_15060.
- (3R)-3-Hydroxyoctadecanoyl-[acyl-carrier protein] => (2E)-Octadecenoyl-[acp]. (3R)-3-Hydroxyoctadecanoyl-[acyl-carrier protein] <=> (2E)-Octadecenoyl-[acp] + H2O (R07764, EC 2.3.1.-, 4.2.1.-). Catalysed by 3-hydroxyacyl-[acyl-carrier-protein] dehydratase: fabZ.
- (2E)-Octadecenoyl-[acp] => Octadecanoyl-[acyl-carrier protein]. (2E)-Octadecenoyl-[acp] + NADH + H+ <=> Octadecanoyl-[acyl-carrier protein] + NAD+ (R07765, EC 1.3.1.9). Catalysed by enoyl-[acyl-carrier protein] reductase I: fabI.

## Modules complete in this genome
- beta-Oxidation, acyl-CoA synthesis (M00086)
- Fatty acid biosynthesis, elongation (M00083)
